NP_bin_27_pep (JianfengLiu1/Biohydrogen_GEMs_iMeta): ATP-driven transport
Organism: an organism or community that the file does not name
10 reactions and 4 genes.
The model file names no subsystems; reactions are grouped by the subsystem or pathway that their identifiers have in BiGG, VMH, KEGG or MetaCyc, so a group may be only a fragment of its pathway.

1. L-arginine transport via ABC system (ARGabc), EC 3.6.3.21
   L-Arginine [extracellular space] + ATP [cytosol] + H2O [cytosol] => ADP [cytosol] + L-Arginine [cytosol] + H+ [cytosol] + Phosphate [cytosol]
   Genes: NP_bin_27_GM001788 or (NP_bin_27_GM001787 and NP_bin_27_GM001788)

2. L-asparagine transport via ABC system (ASNabc)
   L-Asparagine [extracellular space] + ATP [cytosol] + H2O [cytosol] => ADP [cytosol] + L-Asparagine [cytosol] + H+ [cytosol] + Phosphate [cytosol]
   Genes: NP_bin_27_GM001788

3. Glycine transport via ABC system (GLYabc)
   ATP [cytosol] + Glycine [extracellular space] + H2O [cytosol] => ADP [cytosol] + Glycine [cytosol] + H+ [cytosol] + Phosphate [cytosol]
   Genes: NP_bin_27_GM001788

4. L-lysine transport via ABC system (LYSabc), EC 3.6.3.21
   ATP [cytosol] + H2O [cytosol] + L-Lysine [extracellular space] => ADP [cytosol] + H+ [cytosol] + L-Lysine [cytosol] + Phosphate [cytosol]
   Genes: NP_bin_27_GM001788

5. NAabc
   ATP [cytosol] + H2O [cytosol] + Sodium [extracellular space] => ADP [cytosol] + H+ [cytosol] + Sodium [cytosol] + Phosphate [cytosol]
   Genes: NP_bin_27_GM000231

6. PHEabc
   ATP [cytosol] + H2O [cytosol] + L-Phenylalanine [extracellular space] => ADP [cytosol] + H+ [cytosol] + L-Phenylalanine [cytosol] + Phosphate [cytosol]
   Genes: NP_bin_27_GM001788

7. L-serine transport via ABC system (SERabc)
   ATP [cytosol] + H2O [cytosol] + L-Serine [extracellular space] => ADP [cytosol] + H+ [cytosol] + Phosphate [cytosol] + L-Serine [cytosol]
   Genes: NP_bin_27_GM001788

8. L-threonine transport via ABC system (THRabc)
   ATP [cytosol] + H2O [cytosol] + L-Threonine [extracellular space] => ADP [cytosol] + H+ [cytosol] + Phosphate [cytosol] + L-Threonine [cytosol]
   Genes: NP_bin_27_GM000491 or NP_bin_27_GM001788

9. TRPabc
   ATP [cytosol] + H2O [cytosol] + L-Tryptophan [extracellular space] => ADP [cytosol] + H+ [cytosol] + Phosphate [cytosol] + L-Tryptophan [cytosol]
   Genes: NP_bin_27_GM001788

10. TYRabc
   ATP [cytosol] + H2O [cytosol] + L-Tyrosine [extracellular space] => ADP [cytosol] + H+ [cytosol] + Phosphate [cytosol] + L-Tyrosine [cytosol]
   Genes: NP_bin_27_GM001788

Genes: NP_bin_27_GM001788, NP_bin_27_GM001787, NP_bin_27_GM000231, NP_bin_27_GM000491